# Terpenoid backbone biosynthesis - Methanosarcina barkeri Fusaro
KEGG pathway mba00900
Organism: Methanosarcina barkeri Fusaro (Prokaryotes > Archaea > Methanobacteriota > Methanosarcina)
Projected from a reference pathway through KEGG orthologs, so not all of it need apply to this organism.
Class: Metabolism > Metabolism of terpenoids and polyketides

C5 isoprenoid biosynthesis, mevalonate pathway, archaea (module M00849, complete in this genome)
1) Acetyl-CoA <=> Acetoacetyl-CoA. 2 Acetyl-CoA <=> CoA + Acetoacetyl-CoA (R00238, EC 2.3.1.9). Catalysed by acetyl-CoA C-acetyltransferase: Mbar_A0550.
2) Acetoacetyl-CoA + Acetyl-CoA => (S)-3-Hydroxy-3-methylglutaryl-CoA. (S)-3-Hydroxy-3-methylglutaryl-CoA + CoA <=> Acetyl-CoA + H2O + Acetoacetyl-CoA (R01978, EC 2.3.3.10). Catalysed by hydroxymethylglutaryl-CoA synthase: Mbar_A0551.
3) (S)-3-Hydroxy-3-methylglutaryl-CoA => (R)-Mevalonate. (R)-Mevalonate + CoA + 2 NADP+ <=> (S)-3-Hydroxy-3-methylglutaryl-CoA + 2 NADPH + 2 H+ (R02082, EC 1.1.1.34). Catalysed by hydroxymethylglutaryl-CoA reductase (NADPH): Mbar_A1972.
4) (R)-Mevalonate => (R)-5-Phosphomevalonate. ATP + (R)-Mevalonate <=> ADP + (R)-5-Phosphomevalonate (R02245, EC 2.7.1.36). Catalysed by mevalonate kinase: Mbar_A1421.
5) (R)-5-Phosphomevalonate => trans-Anhydromevalonate 5-phosphate. (R)-5-Phosphomevalonate <=> trans-Anhydromevalonate 5-phosphate + H2O (R12894, EC 4.2.1.182). Catalysed by phosphomecalonate degydratase small subunit: Mbar_A0718; phosphomecalonate degydratase large subunit: Mbar_A0717.
6) trans-Anhydromevalonate 5-phosphate => Isopentenyl phosphate. trans-Anhydromevalonate 5-phosphate <=> Isopentenyl phosphate + CO2 (R12895, EC 4.1.1.126). Catalysed by flavin prenyltransferase: Mbar_A1628; anhydromevalonate phosphate decarboxylase: Mbar_A0716.
7) From the product of step 3: (R)-Mevalonate => (R)-Mevalonate 3-phosphate. Reaction R10779. No gene is listed for this step.
8) (R)-Mevalonate 3-phosphate => (R)-Mevalonate 3,5-bisphosphate. Reaction R10780. No gene is listed for this step.
9) (R)-Mevalonate 3,5-bisphosphate => Isopentenyl phosphate. Reaction R10781. No gene is listed for this step.
10) Isopentenyl phosphate => Isopentenyl diphosphate. ATP + Isopentenyl phosphate <=> ADP + Isopentenyl diphosphate (R10093, EC 2.7.4.26). Catalysed by isopentenyl phosphate kinase: Mbar_A1420.
11) Isopentenyl diphosphate <=> Dimethylallyl diphosphate (R01123, EC 5.3.3.2). Catalysed by isopentenyl-diphosphate Delta-isomerase: Mbar_A1419.

C10-C20 isoprenoid biosynthesis, bacteria (module M00364, complete in this genome)
1) Dimethylallyl diphosphate + Isopentenyl diphosphate => Geranyl diphosphate. Dimethylallyl diphosphate + Isopentenyl diphosphate <=> Diphosphate + Geranyl diphosphate (R01658, EC 2.5.1.1). Catalysed by geranylgeranyl diphosphate synthase, type I: Mbar_A1417.
2) Geranyl diphosphate + Isopentenyl diphosphate => trans,trans-Farnesyl diphosphate. Geranyl diphosphate + Isopentenyl diphosphate <=> Diphosphate + trans,trans-Farnesyl diphosphate (R02003, EC 2.5.1.10). Catalysed by geranylgeranyl diphosphate synthase, type I: Mbar_A1417.
3) trans,trans-Farnesyl diphosphate + Isopentenyl diphosphate => Geranylgeranyl diphosphate. trans,trans-Farnesyl diphosphate + Isopentenyl diphosphate <=> Diphosphate + Geranylgeranyl diphosphate (R02061, EC 2.5.1.29). Catalysed by geranylgeranyl diphosphate synthase, type I: Mbar_A1417.

Further reactions
  trans,trans-Farnesyl diphosphate => di-trans,poly-cis-Undecaprenyl diphosphate. trans,trans-Farnesyl diphosphate + 8 Isopentenyl diphosphate <=> di-trans,poly-cis-Undecaprenyl diphosphate + 8 Diphosphate (R06447, EC 2.5.1.31). Catalysed by undecaprenyl diphosphate synthase: Mbar_A1074, Mbar_A2346.
  Geranylgeranyl diphosphate => all-trans-Pentaprenyl diphosphate. Geranylgeranyl diphosphate + Isopentenyl diphosphate <=> all-trans-Pentaprenyl diphosphate + Diphosphate (R07475, EC 2.5.1.81). Catalysed by geranylfarnesyl diphosphate synthase: Mbar_A0394.
  Geranylgeranyl diphosphate => tritrans,heptacis-Undecaprenyl diphosphate. Geranylgeranyl diphosphate + 7 Isopentenyl diphosphate <=> 7 Diphosphate + tritrans,heptacis-Undecaprenyl diphosphate (R09730, EC 2.5.1.89). Catalysed by tritrans,polycis-undecaprenyl-diphosphate synthase [geranylgeranyl-diphosphate specific]: Mbar_A0263.

Modules complete in this genome
  C10-C20 isoprenoid biosynthesis, bacteria (M00364)
  C10-C20 isoprenoid biosynthesis, archaea (M00365)
  C5 isoprenoid biosynthesis, mevalonate pathway, archaea (M00849)
